Entner-Doudoroff pathway III (semi-phosphorylative) in an organism or community that the file does not name
Subsystem of GCA_013393365.1 (dienerlab/2026_strain_course), a genome-scale metabolic model of an organism or community that the file does not name. It holds 14 reactions and 8 genes.

1. 2-phospho-D-glycerate hydro-lyase (phosphoenolpyruvate-forming) (rxn00459_c0), EC 4.2.1.11
   2-Phospho-D-glycerate <-> H2O + Phosphoenolpyruvate  (cytosol)
   Genes: AP022321_1_738

2. ATP:pyruvate 2-O-phosphotransferase (rxn00148_c0), EC 2.7.1.40
   H+ + ADP + Phosphoenolpyruvate -> Pyruvate + ATP  (cytosol)
   Genes: AP022321_1_1366

3. D-4-Hydroxy-2-oxoglutarate glyoxylate-lyase (rxn15044_c0), EC 4.1.1.112
   (2R)-2-hydroxy-4-oxopentanedioate <-> Pyruvate + Glyoxalate  (cytosol)
   Genes: AP022321_1_1062 or AP022321_1_383 or AP022321_1_571

4. GTP:pyruvate 2-O-phosphotransferase (rxn00304_c0), EC 2.7.1.40
   H+ + Phosphoenolpyruvate + GDP -> Pyruvate + GTP  (cytosol)
   Genes: AP022321_1_1366

5. CTP:pyruvate 2-O-phosphotransferase (rxn00411_c0), EC 2.7.1.40
   H+ + Phosphoenolpyruvate + CDP -> Pyruvate + CTP  (cytosol)
   Genes: AP022321_1_1366

6. UTP:pyruvate 2-O-phosphotransferase (rxn00460_c0), EC 2.7.1.40
   H+ + UDP + Phosphoenolpyruvate -> Pyruvate + UTP  (cytosol)
   Genes: AP022321_1_1366

7. ITP:pyruvate 2-O-phosphotransferase (rxn00517_c0), EC 2.7.1.40
   H+ + Phosphoenolpyruvate + IDP -> Pyruvate + ITP  (cytosol)
   Genes: AP022321_1_1366

8. dATP:pyruvate 2-O-phosphotransferase (rxn00840_c0), EC 2.7.1.40
   H+ + Phosphoenolpyruvate + dADP -> Pyruvate + dATP  (cytosol)
   Genes: AP022321_1_1366

9. dGTP:pyruvate 2-O-phosphotransferase (rxn01354_c0), EC 2.7.1.40
   H+ + Phosphoenolpyruvate + dGDP -> Pyruvate + dGTP  (cytosol)
   Genes: AP022321_1_1366

10. NTP:pyruvate O2-phosphotransferase (rxn01667_c0), EC 2.7.1.40
   H+ + Phosphoenolpyruvate + NDP -> Pyruvate + NTP  (cytosol)
   Genes: AP022321_1_1366

11. D-glyceraldehyde 3-phosphate:NADP+ oxidoreductase (rxn00779_c0), EC 1.2.1.9
   H2O + NADP + Glyceraldehyde3-phosphate -> 2 H+ + NADPH + 3-Phosphoglycerate  (cytosol)
   Genes: AP022321_1_1345

12. 2-Phospho-D-glycerate 2,3-phosphomutase (rxn01106_c0), EC 5.4.2.12
   2-Phospho-D-glycerate <-> 3-Phosphoglycerate  (cytosol)
   Genes: AP022321_1_737

13. D-gluconate hydro-lyase (2-dehydro-3-deoxy-D-gluconate-forming) (rxn01121_c0), EC 4.2.1.140, 4.2.1.39
   GLCN -> H2O + 2-keto-3-deoxygluconate  (cytosol)
   Genes: AP022321_1_1396

14. 3-Phospho-D-erythronate hydro-lyase (rxn02936_c0), EC 4.2.1.11
   3-Phospho-D-erythronate <-> H2O + Phosphoenol-4-deoxy-3-tetrulosonate  (cytosol)
   Genes: AP022321_1_738

Genes: AP022321_1_1366, AP022321_1_738, AP022321_1_1345, AP022321_1_737, AP022321_1_1396, AP022321_1_1062, AP022321_1_383, AP022321_1_571